# Biosynthesis of amino acids - Psychroflexus sp. ALD_RP9
KEGG pathway psyd01230
Organism: Psychroflexus sp. ALD_RP9 (Prokaryotes > Bacteria > Bacteroidota > Psychroflexus)
Projected from a reference pathway through KEGG orthologs, so not all of it need apply to this organism.
Only part of this genome's gene assignments is listed here.
Class: Pathway map

## Histidine biosynthesis, PRPP => histidine (module M00026, complete in this genome)
1) 5-Phospho-alpha-D-ribose 1-diphosphate => 1-(5-Phospho-D-ribosyl)-ATP. 1-(5-Phospho-D-ribosyl)-ATP + Diphosphate <=> ATP + 5-Phospho-alpha-D-ribose 1-diphosphate (R01071, EC 2.4.2.17). Catalysed by ATP phosphoribosyltransferase: IMZ30_11670.
2) 1-(5-Phospho-D-ribosyl)-ATP => Phosphoribosyl-AMP. 1-(5-Phospho-D-ribosyl)-ATP + H2O <=> Phosphoribosyl-AMP + Diphosphate (R04035, EC 3.6.1.31). Catalysed by phosphoribosyl-AMP cyclohydrolase / phosphoribosyl-ATP pyrophosphohydrolase: IMZ30_11635.
3) Phosphoribosyl-AMP => 5-(5-Phospho-D-ribosylaminoformimino)-1-(5-phosphoribosyl)-imidazole-4-carboxamide. Phosphoribosyl-AMP + H2O <=> 5-(5-Phospho-D-ribosylaminoformimino)-1-(5-phosphoribosyl)-imidazole-4-carboxamide (R04037, EC 3.5.4.19). Catalysed by phosphoribosyl-AMP cyclohydrolase / phosphoribosyl-ATP pyrophosphohydrolase: IMZ30_11635.
4) 5-(5-Phospho-D-ribosylaminoformimino)-1-(5-phosphoribosyl)-imidazole-4-carboxamide <=> N-(5'-Phospho-D-1'-ribulosylformimino)-5-amino-1-(5''-phospho-D-ribosyl)-4-imidazolecarboxamide (R04640, EC 5.3.1.16). Catalysed by phosphoribosylformimino-5-aminoimidazole carboxamide ribotide isomerase: hisA (IMZ30_11645).
5) N-(5'-Phospho-D-1'-ribulosylformimino)-5-amino-1-(5''-phospho-D-ribosyl)-4-imidazolecarboxamide => D-erythro-1-(Imidazol-4-yl)glycerol 3-phosphate. N-(5'-Phospho-D-1'-ribulosylformimino)-5-amino-1-(5''-phospho-D-ribosyl)-4-imidazolecarboxamide + L-Glutamine <=> D-erythro-1-(Imidazol-4-yl)glycerol 3-phosphate + 1-(5'-Phosphoribosyl)-5-amino-4-imidazolecarboxamide + L-Glutamate (R04558, EC 4.3.2.10). Catalysed by imidazole glycerol-phosphate synthase subunit HisF: hisF (IMZ30_11640); imidazole glycerol-phosphate synthase subunit HisH: hisH (IMZ30_11650).
6) D-erythro-1-(Imidazol-4-yl)glycerol 3-phosphate => 3-(Imidazol-4-yl)-2-oxopropyl phosphate. D-erythro-1-(Imidazol-4-yl)glycerol 3-phosphate <=> 3-(Imidazol-4-yl)-2-oxopropyl phosphate + H2O (R03457, EC 4.2.1.19). Catalysed by imidazoleglycerol-phosphate dehydratase / histidinol-phosphatase: hisB (IMZ30_11655).
7) 3-(Imidazol-4-yl)-2-oxopropyl phosphate => L-Histidinol phosphate. L-Histidinol phosphate + 2-Oxoglutarate <=> 3-(Imidazol-4-yl)-2-oxopropyl phosphate + L-Glutamate (R03243, EC 2.6.1.9). Catalysed by histidinol-phosphate aminotransferase: hisC (IMZ30_11660).
8) L-Histidinol phosphate => L-Histidinol. L-Histidinol phosphate + H2O <=> L-Histidinol + Orthophosphate (R03013, EC 3.1.3.15). Catalysed by imidazoleglycerol-phosphate dehydratase / histidinol-phosphatase: hisB.
9) L-Histidinol => L-Histidinal. L-Histidinol + NAD+ <=> L-Histidinal + NADH + H+ (R03012, EC 1.1.1.23). Catalysed by histidinol dehydrogenase: hisD (IMZ30_11665).
10) L-Histidinal => L-Histidine. L-Histidinal + H2O + NAD+ <=> L-Histidine + NADH + H+ (R01163, EC 1.1.1.23). Catalysed by histidinol dehydrogenase: hisD.

## Tryptophan biosynthesis, chorismate => tryptophan (module M00023, complete in this genome)
1) Chorismate => Anthranilate. Chorismate + Ammonia <=> Anthranilate + Pyruvate + H2O (R00985, EC 4.1.3.27). Catalysed by anthranilate synthase component I: IMZ30_00040; anthranilate synthase component II: IMZ30_00045. Alternatively: Chorismate + L-Glutamine <=> Anthranilate + Pyruvate + L-Glutamate (R00986, EC 4.1.3.27). Catalysed by anthranilate synthase component I: IMZ30_00040; anthranilate synthase component II: IMZ30_00045.
2) Anthranilate => N-(5-Phospho-D-ribosyl)anthranilate. N-(5-Phospho-D-ribosyl)anthranilate + Diphosphate <=> Anthranilate + 5-Phospho-alpha-D-ribose 1-diphosphate (R01073, EC 2.4.2.18). Catalysed by anthranilate phosphoribosyltransferase: trpD (IMZ30_00050).
3) N-(5-Phospho-D-ribosyl)anthranilate <=> 1-(2-Carboxyphenylamino)-1-deoxy-D-ribulose 5-phosphate (R03509, EC 5.3.1.24). Catalysed by phosphoribosylanthranilate isomerase: IMZ30_00060.
4) 1-(2-Carboxyphenylamino)-1-deoxy-D-ribulose 5-phosphate => Indoleglycerol phosphate. 1-(2-Carboxyphenylamino)-1-deoxy-D-ribulose 5-phosphate <=> Indoleglycerol phosphate + CO2 + H2O (R03508, EC 4.1.1.48). Catalysed by indole-3-glycerol phosphate synthase: trpC (IMZ30_00055).
5) Indoleglycerol phosphate => L-Tryptophan. L-Serine + Indoleglycerol phosphate <=> L-Tryptophan + D-Glyceraldehyde 3-phosphate + H2O (R02722, EC 4.2.1.20). Catalysed by tryptophan synthase alpha chain: IMZ30_00070; tryptophan synthase beta chain: trpB (IMZ30_00065).

## Glycolysis, core module involving three-carbon compounds (module M00002, complete in this genome)
1) Glycerone phosphate <=> D-Glyceraldehyde 3-phosphate. D-Glyceraldehyde 3-phosphate <=> Glycerone phosphate (R01015, EC 5.3.1.1). Catalysed by triosephosphate isomerase (TIM): IMZ30_11175.
2) D-Glyceraldehyde 3-phosphate <=> 3-Phospho-D-glyceroyl phosphate. D-Glyceraldehyde 3-phosphate + Orthophosphate + NAD+ <=> 3-Phospho-D-glyceroyl phosphate + NADH + H+ (R01061, EC 1.2.1.12). Catalysed by glyceraldehyde 3-phosphate dehydrogenase (phosphorylating): gap (IMZ30_00765), IMZ30_10505, gap (IMZ30_11035).
3) 3-Phospho-D-glyceroyl phosphate <=> 3-Phospho-D-glycerate. ATP + 3-Phospho-D-glycerate <=> ADP + 3-Phospho-D-glyceroyl phosphate (R01512, EC 2.7.2.3). Catalysed by phosphoglycerate kinase: IMZ30_05320.
4) 3-Phospho-D-glycerate <=> 2-Phospho-D-glycerate. 2-Phospho-D-glycerate <=> 3-Phospho-D-glycerate (R01518, EC 5.4.2.12). Catalysed by 2,3-bisphosphoglycerate-independent phosphoglycerate mutase: IMZ30_02310.
5) 2-Phospho-D-glycerate <=> Phosphoenolpyruvate. 2-Phospho-D-glycerate <=> Phosphoenolpyruvate + H2O (R00658, EC 4.2.1.11). Catalysed by enolase 1/2/3: eno (IMZ30_03135).
6) Phosphoenolpyruvate => Pyruvate. ATP + Pyruvate <=> ADP + Phosphoenolpyruvate (R00200, EC 2.7.1.40). Catalysed by pyruvate kinase: pyk (IMZ30_04550).

## Pentose phosphate pathway, non-oxidative phase, fructose-6P => ribose-5P (module M00007, complete in this genome)
1) D-Fructose 6-phosphate + D-Glyceraldehyde 3-phosphate <=> D-Erythrose 4-phosphate + D-Xylulose 5-phosphate (R01067, EC 2.2.1.1). Catalysed by transketolase: IMZ30_08355, IMZ30_08360.
2) D-Erythrose 4-phosphate + D-Fructose 6-phosphate <=> Sedoheptulose 7-phosphate + D-Glyceraldehyde 3-phosphate. Sedoheptulose 7-phosphate + D-Glyceraldehyde 3-phosphate <=> D-Erythrose 4-phosphate + D-Fructose 6-phosphate (R08575, EC 2.2.1.2). Catalysed by transaldolase: fsa (IMZ30_01430).
3) Sedoheptulose 7-phosphate + D-Glyceraldehyde 3-phosphate <=> D-Ribose 5-phosphate + D-Xylulose 5-phosphate (R01641, EC 2.2.1.1). Catalysed by transketolase: IMZ30_08355, IMZ30_08360.
4) D-Xylulose 5-phosphate <=> D-Ribulose 5-phosphate. D-Ribulose 5-phosphate <=> D-Xylulose 5-phosphate (R01529, EC 5.1.3.1). Catalysed by ribulose-phosphate 3-epimerase: IMZ30_09970.
5) D-Ribulose 5-phosphate <=> D-Ribose 5-phosphate. D-Ribose 5-phosphate <=> D-Ribulose 5-phosphate (R01056, EC 5.3.1.6). Catalysed by ribose 5-phosphate isomerase B: rpiB (IMZ30_05385).

## Citrate cycle, first carbon oxidation, oxaloacetate => 2-oxoglutarate (module M00010, complete in this genome)
1) Oxaloacetate + Acetyl-CoA => Citrate. Citrate + CoA <=> Acetyl-CoA + H2O + Oxaloacetate (R00351, EC 2.3.3.1). Catalysed by citrate synthase: IMZ30_03130.
2) Citrate => Isocitrate. Citrate <=> cis-Aconitate + H2O (R01325, EC 4.2.1.3). Catalysed by aconitate hydratase: IMZ30_02375. Then: Isocitrate <=> cis-Aconitate + H2O (R01900, EC 4.2.1.3). Catalysed by aconitate hydratase: IMZ30_02375. Alternatively: Citrate <=> Isocitrate (R01324, EC 4.2.1.3). Catalysed by aconitate hydratase: IMZ30_02375.
3) Isocitrate => 2-Oxoglutarate. Isocitrate + NADP+ <=> Oxalosuccinate + NADPH + H+ (R01899, EC 1.1.1.42). Catalysed by isocitrate dehydrogenase: IMZ30_03520, IMZ30_10480. Then: Oxalosuccinate <=> 2-Oxoglutarate + CO2 (R00268, EC 1.1.1.42). Catalysed by isocitrate dehydrogenase: IMZ30_03520, IMZ30_10480. Alternatively: Isocitrate + NADP+ <=> 2-Oxoglutarate + CO2 + NADPH + H+ (R00267, EC 1.1.1.42). Catalysed by isocitrate dehydrogenase: IMZ30_03520, IMZ30_10480.

## Proline biosynthesis, glutamate => proline (module M00015, complete in this genome)
1) L-Glutamate => L-Glutamyl 5-phosphate. ATP + L-Glutamate <=> ADP + L-Glutamyl 5-phosphate (R00239, EC 2.7.2.11). Catalysed by glutamate 5-kinase: proB (IMZ30_10240).
2) L-Glutamyl 5-phosphate => L-Glutamate 5-semialdehyde. L-Glutamate 5-semialdehyde + Orthophosphate + NADP+ <=> L-Glutamyl 5-phosphate + NADPH + H+ (R03313, EC 1.2.1.41). Catalysed by glutamate-5-semialdehyde dehydrogenase: IMZ30_10235.
3) L-Glutamate 5-semialdehyde => (S)-1-Pyrroline-5-carboxylate. L-Glutamate 5-semialdehyde <=> (S)-1-Pyrroline-5-carboxylate + H2O (R03314). Non-enzymatic.
4) (S)-1-Pyrroline-5-carboxylate => L-Proline. L-Proline + NADP+ <=> (S)-1-Pyrroline-5-carboxylate + NADPH + H+ (R01251, EC 1.5.1.2). Catalysed by pyrroline-5-carboxylate reductase: proC (IMZ30_10245).

## Lysine biosynthesis, succinyl-DAP pathway, aspartate => lysine (module M00016, partly present)
1) L-Aspartate => 4-Phospho-L-aspartate. ATP + L-Aspartate <=> ADP + 4-Phospho-L-aspartate (R00480, EC 2.7.2.4). Catalysed by aspartate kinase: IMZ30_06010.
2) 4-Phospho-L-aspartate => L-Aspartate 4-semialdehyde. L-Aspartate 4-semialdehyde + Orthophosphate + NADP+ <=> 4-Phospho-L-aspartate + NADPH + H+ (R02291, EC 1.2.1.11). Catalysed by aspartate-semialdehyde dehydrogenase: IMZ30_06990.
3) L-Aspartate 4-semialdehyde => (2S,4S)-4-Hydroxy-2,3,4,5-tetrahydrodipicolinate. L-Aspartate 4-semialdehyde + Pyruvate <=> (2S,4S)-4-Hydroxy-2,3,4,5-tetrahydrodipicolinate + H2O (R10147, EC 4.3.3.7). Catalysed by 4-hydroxy-tetrahydrodipicolinate synthase: IMZ30_10085.
4) (2S,4S)-4-Hydroxy-2,3,4,5-tetrahydrodipicolinate => 2,3,4,5-Tetrahydrodipicolinate. 2,3,4,5-Tetrahydrodipicolinate + NAD+ + H2O <=> (2S,4S)-4-Hydroxy-2,3,4,5-tetrahydrodipicolinate + NADH + H+ (R04198, EC 1.17.1.8). Catalysed by 4-hydroxy-tetrahydrodipicolinate reductase: dapB (IMZ30_01820). Alternatively: 2,3,4,5-Tetrahydrodipicolinate + NADP+ + H2O <=> (2S,4S)-4-Hydroxy-2,3,4,5-tetrahydrodipicolinate + NADPH + H+ (R04199, EC 1.17.1.8). Catalysed by 4-hydroxy-tetrahydrodipicolinate reductase: dapB.
5) 2,3,4,5-Tetrahydrodipicolinate => N-Succinyl-2-L-amino-6-oxoheptanedioate. Succinyl-CoA + 2,3,4,5-Tetrahydrodipicolinate + H2O <=> CoA + N-Succinyl-2-L-amino-6-oxoheptanedioate (R04365, EC 2.3.1.117). Catalysed by 2,3,4,5-tetrahydropyridine-2,6-dicarboxylate N-succinyltransferase: IMZ30_10400.
6) N-Succinyl-2-L-amino-6-oxoheptanedioate => N-Succinyl-LL-2,6-diaminoheptanedioate. N-Succinyl-LL-2,6-diaminoheptanedioate + 2-Oxoglutarate <=> N-Succinyl-2-L-amino-6-oxoheptanedioate + L-Glutamate (R04475, EC 2.6.1.17). Catalysed by acetylornithine/N-succinyldiaminopimelate aminotransferase: IMZ30_00150.
7) N-Succinyl-LL-2,6-diaminoheptanedioate => LL-2,6-Diaminoheptanedioate. Reaction R02734.
8) LL-2,6-Diaminoheptanedioate <=> meso-2,6-Diaminoheptanedioate (R02735, EC 5.1.1.7). Catalysed by diaminopimelate epimerase: IMZ30_09880.
9) meso-2,6-Diaminoheptanedioate => L-Lysine. meso-2,6-Diaminoheptanedioate <=> L-Lysine + CO2 (R00451, EC 4.1.1.20). Catalysed by diaminopimelate decarboxylase: lysA (IMZ30_01340).

## Shikimate pathway, phosphoenolpyruvate + erythrose-4P => chorismate (module M00022, partly present)
1) Phosphoenolpyruvate + D-Erythrose 4-phosphate => 2-Dehydro-3-deoxy-D-arabino-heptonate 7-phosphate. Reaction R01826.
2) 2-Dehydro-3-deoxy-D-arabino-heptonate 7-phosphate => 3-Dehydroquinate. 2-Dehydro-3-deoxy-D-arabino-heptonate 7-phosphate <=> 3-Dehydroquinate + Orthophosphate (R03083, EC 4.2.3.4). Catalysed by 3-dehydroquinate synthase: aroB (IMZ30_01550).
3) 3-Dehydroquinate => 3-Dehydroshikimate. 3-Dehydroquinate <=> 3-Dehydroshikimate + H2O (R03084, EC 4.2.1.10). Catalysed by 3-dehydroquinate dehydratase II: aroQ (IMZ30_10060).
4) 3-Dehydroshikimate => Shikimate. Reaction R02413.
5) Shikimate => Shikimate 3-phosphate. ATP + Shikimate <=> ADP + Shikimate 3-phosphate (R02412, EC 2.7.1.71). Catalysed by shikimate kinase: IMZ30_02555.
6) Shikimate 3-phosphate => 5-O-(1-Carboxyvinyl)-3-phosphoshikimate. Phosphoenolpyruvate + Shikimate 3-phosphate <=> Orthophosphate + 5-O-(1-Carboxyvinyl)-3-phosphoshikimate (R03460, EC 2.5.1.19). Catalysed by 3-phosphoshikimate 1-carboxyvinyltransferase: aroA (IMZ30_11910).
7) 5-O-(1-Carboxyvinyl)-3-phosphoshikimate => Chorismate. 5-O-(1-Carboxyvinyl)-3-phosphoshikimate <=> Chorismate + Orthophosphate (R01714, EC 4.2.3.5). Catalysed by chorismate synthase: aroC (IMZ30_11380).

## Serine biosynthesis, glycerate-3P => serine (module M00020, partly present)
1) 3-Phospho-D-glycerate <=> 3-Phosphonooxypyruvate. 3-Phospho-D-glycerate + NAD+ <=> 3-Phosphonooxypyruvate + NADH + H+ (R01513, EC 1.1.1.95). Catalysed by D-3-phosphoglycerate dehydrogenase / 2-oxoglutarate reductase: IMZ30_05995, IMZ30_11580.
2) 3-Phosphonooxypyruvate <=> O-Phospho-L-serine. O-Phospho-L-serine + 2-Oxoglutarate <=> 3-Phosphonooxypyruvate + L-Glutamate (R04173, EC 2.6.1.52). Catalysed by phosphoserine aminotransferase: serC (IMZ30_11575).
3) O-Phospho-L-serine => L-Serine. Reaction R00582.

## Formaldehyde assimilation, ribulose monophosphate pathway (module M00345, partly present)
1) D-Ribulose 5-phosphate + Formaldehyde <=> D-arabino-Hex-3-ulose 6-phosphate. Reaction R05338.
2) D-arabino-Hex-3-ulose 6-phosphate <=> D-Fructose 6-phosphate. Reaction R05339.
3) D-Fructose 6-phosphate <=> D-Fructose 1,6-bisphosphate. ATP + D-Fructose 6-phosphate <=> ADP + D-Fructose 1,6-bisphosphate (R00756, EC 2.7.1.11). Catalysed by 6-phosphofructokinase 1: pfkA (IMZ30_00770).
4) D-Fructose 1,6-bisphosphate <=> D-Glyceraldehyde 3-phosphate. D-Fructose 1,6-bisphosphate <=> Glycerone phosphate + D-Glyceraldehyde 3-phosphate (R01068, EC 4.1.2.13). Catalysed by fructose-bisphosphate aldolase, class II: fbaA (IMZ30_10265).

## Further reactions
- 3-Methyl-2-oxobutanoic acid <=> L-Valine. L-Valine + 2-Oxoglutarate <=> 3-Methyl-2-oxobutanoic acid + L-Glutamate (R01214, EC 2.6.1.42). Catalysed by branched-chain amino acid aminotransferase: IMZ30_01000, IMZ30_08120.
- (S)-3-Methyl-2-oxopentanoic acid <=> L-Isoleucine. L-Isoleucine + 2-Oxoglutarate <=> (S)-3-Methyl-2-oxopentanoic acid + L-Glutamate (R02199, EC 2.6.1.42). Catalysed by branched-chain amino acid aminotransferase: IMZ30_01000, IMZ30_08120.
- L-Cystathionine => L-Homocysteine. L-Cystathionine + H2O <=> L-Homocysteine + Ammonia + Pyruvate (R01286, EC 4.4.1.13). Catalysed by cysteine-S-conjugate beta-lyase: IMZ30_05780.
- N-Acetyl-L-glutamate 5-semialdehyde => N-Acetylornithine. N-Acetylornithine + 2-Oxoglutarate <=> N-Acetyl-L-glutamate 5-semialdehyde + L-Glutamate (R02283, EC 2.6.1.11). Catalysed by acetylornithine/N-succinyldiaminopimelate aminotransferase: IMZ30_00150.
- L-Methionine => S-Adenosyl-L-methionine. Orthophosphate + Diphosphate + S-Adenosyl-L-methionine <=> ATP + L-Methionine + H2O (R00177, EC 2.5.1.6). Catalysed by S-adenosylmethionine synthetase: IMZ30_02165.
- Chorismate <=> Prephenate (R01715, EC 5.4.99.5). Catalysed by chorismate mutase: IMZ30_11945.
- Phenylpyruvate => L-Phenylalanine. L-Phenylalanine + 2-Oxoglutarate <=> Phenylpyruvate + L-Glutamate (R00694, EC 2.6.1.1, 2.6.1.9). Catalysed by aspartate aminotransferase: IMZ30_02635, IMZ30_10685; histidinol-phosphate aminotransferase: hisC.
- 3-(4-Hydroxyphenyl)pyruvate => L-Tyrosine. L-Tyrosine + 2-Oxoglutarate <=> 3-(4-Hydroxyphenyl)pyruvate + L-Glutamate (R00734, EC 2.6.1.1, 2.6.1.9). Catalysed by aspartate aminotransferase: IMZ30_02635, IMZ30_10685; histidinol-phosphate aminotransferase: hisC.
- L-Serine => O-Acetyl-L-serine. L-Serine + Acetyl-CoA <=> O-Acetyl-L-serine + CoA (R00586, EC 2.3.1.30). Catalysed by serine O-acetyltransferase: IMZ30_01955.
- L-Serine + L-Homocysteine => L-Cystathionine. L-Serine + L-Homocysteine <=> L-Cystathionine + H2O (R01290, EC 4.2.1.22). Catalysed by cystathionine beta-synthase: IMZ30_01750, IMZ30_02145.
- D-Ribose 5-phosphate => 5-Phospho-alpha-D-ribose 1-diphosphate. ATP + D-Ribose 5-phosphate <=> AMP + 5-Phospho-alpha-D-ribose 1-diphosphate (R01049, EC 2.7.6.1). Catalysed by ribose-phosphate pyrophosphokinase: IMZ30_07000.
- Pyruvate => Oxaloacetate. ATP + Pyruvate + HCO3- <=> ADP + Orthophosphate + Oxaloacetate (R00344, EC 6.4.1.1). Catalysed by pyruvate carboxylase: IMZ30_00075.
- L-Aspartate <=> Oxaloacetate. L-Aspartate + 2-Oxoglutarate <=> Oxaloacetate + L-Glutamate (R00355, EC 2.6.1.1). Catalysed by aspartate aminotransferase: IMZ30_02635, IMZ30_10685.
- L-Aspartate => L-Asparagine. ATP + L-Aspartate + L-Glutamine + H2O <=> AMP + Diphosphate + L-Asparagine + L-Glutamate (R00578, EC 6.3.5.4). Catalysed by asparagine synthase (glutamine-hydrolysing): IMZ30_04795, asnB (IMZ30_08055).
- L-Glutamate => L-Glutamine. ATP + L-Glutamate + Ammonia <=> ADP + Orthophosphate + L-Glutamine (R00253, EC 6.3.1.2). Catalysed by glutamine synthetase: IMZ30_01085.
- L-Threonine <=> Glycine. L-Threonine <=> Glycine + Acetaldehyde (R00751, EC 4.1.2.48). Catalysed by threonine aldolase: IMZ30_01445.
- Glycine <=> L-Serine. 5,10-Methylenetetrahydrofolate + Glycine + H2O <=> Tetrahydrofolate + L-Serine (R00945, EC 2.1.2.1). Catalysed by glycine hydroxymethyltransferase: IMZ30_01315.
- L-Serine => Pyruvate. L-Serine <=> Pyruvate + Ammonia (R00220, EC 4.3.1.17). Catalysed by L-serine dehydratase: IMZ30_09900.
- (S)-1-Pyrroline-5-carboxylate => L-Proline. L-Proline + NAD+ <=> (S)-1-Pyrroline-5-carboxylate + NADH + H+ (R01248, EC 1.5.1.2). Catalysed by pyrroline-5-carboxylate reductase: proC.
- L-Phenylalanine => L-Tyrosine. Tetrahydrobiopterin + L-Phenylalanine + Oxygen <=> Dihydrobiopterin + L-Tyrosine + H2O (R01795, EC 1.14.16.1). Catalysed by phenylalanine-4-hydroxylase: IMZ30_05950.
- O-Acetyl-L-serine => S-Sulfo-L-cysteine. O-Acetyl-L-serine + Thiosulfate <=> S-Sulfo-L-cysteine + Acetate (R03132, EC 2.5.1.144). Catalysed by S-sulfo-L-cysteine synthase (O-acetyl-L-serine-dependent): cysM (IMZ30_01950).
- L-Histidinol => L-Histidine. L-Histidinol + 2 NAD+ + H2O <=> L-Histidine + 2 NADH + 2 H+ (R01158, EC 1.1.1.23). Catalysed by histidinol dehydrogenase: hisD.
- L-Leucine <=> 4-Methyl-2-oxopentanoate. L-Leucine + 2-Oxoglutarate <=> 4-Methyl-2-oxopentanoate + L-Glutamate (R01090, EC 2.6.1.42). Catalysed by branched-chain amino acid aminotransferase: IMZ30_01000, IMZ30_08120.

## Modules complete in this genome
- Tryptophan biosynthesis, chorismate => tryptophan (M00023)
- Histidine biosynthesis, PRPP => histidine (M00026)
- Citrate cycle, first carbon oxidation, oxaloacetate => 2-oxoglutarate (M00010)
- Glycolysis, core module involving three-carbon compounds (M00002)
- PRPP biosynthesis, ribose-5P => PRPP (M00005)
- Pentose phosphate pathway, non-oxidative phase, fructose-6P => ribose-5P (M00007)
- Proline biosynthesis, glutamate => proline (M00015)
